L_lactis_310 (DriesClose/Validation-PaRMMoSaHN): glycerol-3-phosphate to hydrogen peroxide electron transport
Organism: an organism or community that the file does not name
7 reactions and 1 gene.

reaction | equation | compartment | EC | gene rule | PMID
rxn05739_c0: glycerol-3-phosphate dehydrogenase (menaquinone 7) | Glycerol-3-phosphate + Menaquinone 7 -> Glycerone-phosphate + mql7 | cytosol | 1.1.5.3 | MAHDIM_07115 | -
rxn08556_c0: sn-glycerol 3-phosphate:ubiquinone-8 oxidoreductase | Glycerol-3-phosphate + Ubiquinone-8 -> Glycerone-phosphate + Ubiquinol-8 | cytosol | 1.1.5.3 | MAHDIM_07115 | -
rxn08557_c0: glycerol-3-phosphate dehydrogenase (menaquinone-8) | Glycerol-3-phosphate + Menaquinone 8 -> Glycerone-phosphate + Menaquinol 8 | cytosol | 1.1.5.3 | MAHDIM_07115 | -
rxn08558_c0: anaerobic glycerol-3-phosphate dehydrogenase | Glycerol-3-phosphate + 2-Demethylmenaquinone 8 -> Glycerone-phosphate + 2-Demethylmenaquinol 8 | cytosol | 1.1.5.3 | MAHDIM_07115 | -
rxn13709_c0: glycerol-3-phosphate dehydrogenase (methylmenaquinone 7) | Glycerol-3-phosphate + methylmenaquinone 7 -> Glycerone-phosphate + methymenaquinol 7 | cytosol | 1.1.5.3 | MAHDIM_07115 | -
rxn14017_c0: sn-glycerol 3-phosphate:ubiquinone oxidoreductase | Glycerol-3-phosphate + Q -> Glycerone-phosphate + QH2 | cytosol | 1.1.5.3 | MAHDIM_07115 | -
rxn14229_c0: sn-glycerol 3-phosphate:quinone oxidoreductase | Glycerol-3-phosphate + Chinone -> Glycerone-phosphate + Quinol | cytosol | 1.1.5.3 | MAHDIM_07115 | -